# Metabolic pathways - Nitrosopumilus zosterae (part 3 of 4)
KEGG pathway nzt01100
Organism: Nitrosopumilus zosterae (Prokaryotes > Archaea > Nitrososphaerota > Nitrosopumilus)
Projected from a reference pathway through KEGG orthologs, so not all of it need apply to this organism.

C1-unit interconversion, prokaryotes (module M00140, partly present)
1. Tetrahydrofolate <=> 5,10-Methylenetetrahydrofolate. 5,10-Methylenetetrahydrofolate + Glycine + H2O <=> Tetrahydrofolate + L-Serine (R00945, EC 2.1.2.1). Catalysed by glycine hydroxymethyltransferase: NZOSNM25_000009.
2. 5,10-Methylenetetrahydrofolate <=> 5,10-Methenyltetrahydrofolate. 5,10-Methylenetetrahydrofolate + NADP+ <=> 5,10-Methenyltetrahydrofolate + NADPH (R01220, EC 1.5.1.5). Catalysed by methylenetetrahydrofolate dehydrogenase (NADP+) / methenyltetrahydrofolate cyclohydrolase: NZOSNM25_000683.
3. 5,10-Methenyltetrahydrofolate <=> 10-Formyltetrahydrofolate. 5,10-Methenyltetrahydrofolate + H2O <=> 10-Formyltetrahydrofolate + H+ (R01655, EC 3.5.4.9). Catalysed by methylenetetrahydrofolate dehydrogenase (NADP+) / methenyltetrahydrofolate cyclohydrolase: NZOSNM25_000683.
4. 10-Formyltetrahydrofolate <=> Tetrahydrofolate. Reaction R00943. No gene is listed for this step.

Biotin biosynthesis, pimeloyl-ACP/CoA => biotin (module M00123, partly present)
1. Pimeloyl-[acyl-carrier protein] <=> 8-Amino-7-oxononanoate. Reaction R10124. No gene is listed for this step.
2. New starting compound: Pimeloyl-CoA <=> 8-Amino-7-oxononanoate. Reaction R03210. No gene is listed for this step.
3. 8-Amino-7-oxononanoate <=> 7,8-Diaminononanoate. S-Adenosyl-L-methionine + 8-Amino-7-oxononanoate <=> S-Adenosyl-4-methylthio-2-oxobutanoate + 7,8-Diaminononanoate (R03231, EC 2.6.1.62). Catalysed by adenosylmethionine---8-amino-7-oxononanoate aminotransferase: NZOSNM25_001115.
4. 7,8-Diaminononanoate <=> Dethiobiotin. ATP + 7,8-Diaminononanoate + CO2 <=> ADP + Orthophosphate + Dethiobiotin (R03182, EC 6.3.3.3). Catalysed by dethiobiotin synthetase: NZOSNM25_001114.
5. Dethiobiotin <=> Biotin. Dethiobiotin + Sulfur donor + 2 S-Adenosyl-L-methionine + 2 e- + 2 H+ <=> Biotin + 2 L-Methionine + 2 5'-Deoxyadenosine (R01078, EC 2.8.1.6). Catalysed by biotin synthase: NZOSNM25_001116.

Propanoyl-CoA metabolism, propanoyl-CoA => succinyl-CoA (module M00741, partly present)
1. Propanoyl-CoA <=> (S)-Methylmalonyl-CoA. ATP + Propanoyl-CoA + HCO3- <=> ADP + Orthophosphate + (S)-Methylmalonyl-CoA (R01859, EC 6.4.1.3). Catalysed by acetyl-CoA/propionyl-CoA carboxylase: NZOSNM25_001769; acetyl-CoA/propionyl-CoA carboxylase: NZOSNM25_001770; biotin carboxyl carrier protein: NZOSNM25_001768.
2. (S)-Methylmalonyl-CoA <=> (R)-Methylmalonyl-CoA. (R)-Methylmalonyl-CoA <=> (S)-Methylmalonyl-CoA (R02765, EC 5.1.99.1). Catalysed by methylmalonyl-CoA/ethylmalonyl-CoA epimerase: NZOSNM25_000926.
3. (R)-Methylmalonyl-CoA <=> Succinyl-CoA (R00833, EC 5.4.99.2). Catalysed by methylmalonyl-CoA mutase, N-terminal domain: NZOSNM25_000925; methylmalonyl-CoA mutase, C-terminal domain: NZOSNM25_000914.

Isoleucine biosynthesis, pyruvate => 2-oxobutanoate (module M00535, partly present)
1. Pyruvate <=> (R)-2-Methylmalate. Reaction R07399. No gene is listed for this step.
2. (R)-2-Methylmalate <=> 2-Methylmaleate. (R)-2-Methylmalate <=> 2-Methylmaleate + H2O (R03896, EC 4.2.1.35). Catalysed by 3-isopropylmalate/(R)-2-methylmalate dehydratase large subunit: NZOSNM25_001598, NZOSNM25_001600; 3-isopropylmalate/(R)-2-methylmalate dehydratase small subunit: NZOSNM25_001597, NZOSNM25_001599.
3. 2-Methylmaleate <=> D-erythro-3-Methylmalate. 2-Methylmaleate + H2O <=> D-erythro-3-Methylmalate (R03898, EC 4.2.1.35). Catalysed by 3-isopropylmalate/(R)-2-methylmalate dehydratase large subunit: NZOSNM25_001598, NZOSNM25_001600; 3-isopropylmalate/(R)-2-methylmalate dehydratase small subunit: NZOSNM25_001597, NZOSNM25_001599.
4. D-erythro-3-Methylmalate <=> 2-Oxobutanoate. 2-Oxobutanoate + CO2 + NADH + H+ <=> D-erythro-3-Methylmalate + NAD+ (R00994, EC 1.1.1.85). Catalysed by 3-isopropylmalate dehydrogenase: NZOSNM25_000807.

Menaquinone biosynthesis, modified futalosine pathway (module M00931, partly present)
1. Chorismate <=> 3-[(1-Carboxyvinyl)oxy]benzoate. Reaction R10666. No gene is listed for this step.
2. 3-[(1-Carboxyvinyl)oxy]benzoate <=> 6-Amino-6-deoxyfutalosine. S-Adenosyl-L-methionine + 3-[(1-Carboxyvinyl)oxy]benzoate + H2O <=> 6-Amino-6-deoxyfutalosine + L-Methionine + HCO3- (R10667, EC 2.5.1.120). Catalysed by aminodeoxyfutalosine synthase: NZOSNM25_001199.
3. 6-Amino-6-deoxyfutalosine <=> Dehypoxanthine futalosine. Reaction R10668. No gene is listed for this step.
4. Dehypoxanthine futalosine <=> Cyclic dehypoxanthine futalosine. Dehypoxanthine futalosine + S-Adenosyl-L-methionine <=> Cyclic dehypoxanthine futalosine + 5'-Deoxyadenosine + L-Methionine (R08588, EC 1.21.98.1). Catalysed by cyclic dehypoxanthinyl futalosine synthase: NZOSNM25_001458.
5. Cyclic dehypoxanthine futalosine <=> 1,4-Dihydroxy-6-naphthoate. Cyclic dehypoxanthine futalosine <=> 1,4-Dihydroxy-6-naphthoate + Glycerone (R08589, EC 4.1.99.29). Catalysed by 5,8-dihydroxy-2-naphthoate synthase: NZOSNM25_001195.

Thiamine salvage pathway, HMP/HET => TMP (module M00899, partly present)
1. 5-(2-Hydroxyethyl)-4-methylthiazole <=> 4-Methyl-5-(2-phosphooxyethyl)thiazole. Reaction R04448. No gene is listed for this step.
2. New starting compound: 4-Amino-5-hydroxymethyl-2-methylpyrimidine <=> 4-Amino-2-methyl-5-(phosphooxymethyl)pyrimidine. ATP + 4-Amino-5-hydroxymethyl-2-methylpyrimidine <=> ADP + 4-Amino-2-methyl-5-(phosphooxymethyl)pyrimidine (R03471, EC 2.7.1.49). Catalysed by hydroxymethylpyrimidine kinase / phosphomethylpyrimidine kinase / thiamine-phosphate diphosphorylase: NZOSNM25_001471.
3. 4-Amino-2-methyl-5-(phosphooxymethyl)pyrimidine <=> 4-Amino-5-hydroxymethyl-2-methylpyrimidine diphosphate. Reaction R04509 (NZOSNM25_001471), as in step 4 of module M00896.
4. 4-Amino-5-hydroxymethyl-2-methylpyrimidine diphosphate + 4-Methyl-5-(2-phosphooxyethyl)thiazole <=> Thiamin monophosphate. 4-Amino-5-hydroxymethyl-2-methylpyrimidine diphosphate + 4-Methyl-5-(2-phosphooxyethyl)thiazole <=> Diphosphate + Thiamin monophosphate (R03223, EC 2.5.1.3). Catalysed by hydroxymethylpyrimidine kinase / phosphomethylpyrimidine kinase / thiamine-phosphate diphosphorylase: NZOSNM25_001471.

Serine biosynthesis, glycerate-3P => serine (module M00020, partly present)
1. 3-Phospho-D-glycerate <=> 3-Phosphonooxypyruvate. 3-Phospho-D-glycerate + NAD+ <=> 3-Phosphonooxypyruvate + NADH + H+ (R01513, EC 1.1.1.95). Catalysed by D-3-phosphoglycerate dehydrogenase / 2-oxoglutarate reductase: NZOSNM25_000544.
2. 3-Phosphonooxypyruvate <=> O-Phospho-L-serine. Reaction R04173. No gene is listed for this step.
3. O-Phospho-L-serine <=> L-Serine. O-Phospho-L-serine + H2O <=> L-Serine + Orthophosphate (R00582, EC 3.1.3.3). Catalysed by phosphoserine phosphatase: NZOSNM25_001340.

Methionine degradation (module M00035, partly present)
1. L-Methionine <=> S-Adenosyl-L-methionine. Orthophosphate + Diphosphate + S-Adenosyl-L-methionine <=> ATP + L-Methionine + H2O (R00177, EC 2.5.1.6). Catalysed by S-adenosylmethionine synthetase: NZOSNM25_002011.
2. S-Adenosyl-L-methionine <=> S-Adenosyl-L-homocysteine. Reaction R04858. No gene is listed for this step.
3. S-Adenosyl-L-homocysteine <=> L-Homocysteine. S-Adenosyl-L-homocysteine + H2O <=> Adenosine + L-Homocysteine (R00192, EC 3.13.2.1). Catalysed by adenosylhomocysteinase: NZOSNM25_000905.
4. L-Serine + L-Homocysteine <=> L-Cystathionine. Reaction R01290. No gene is listed for this step.

Polyamine biosynthesis, arginine => agmatine => putrescine => spermidine (module M00133, partly present)
1. L-Arginine <=> Agmatine. L-Arginine <=> Agmatine + CO2 (R00566, EC 4.1.1.19). Catalysed by arginine decarboxylase: NZOSNM25_000651.
2. Agmatine <=> Putrescine. Agmatine + H2O <=> Putrescine + Urea (R01157, EC 3.5.3.11). Catalysed by agmatinase: NZOSNM25_000440, NZOSNM25_000979.
3. New starting compound: S-Adenosyl-L-methionine <=> S-Adenosylmethioninamine. Reaction R00178. No gene is listed for this step.
4. S-Adenosylmethioninamine + Putrescine <=> Spermidine. Reaction R01920. No gene is listed for this step.

Galactose degradation, Leloir pathway, galactose => alpha-D-glucose-1P (module M00632, partly present)
1. D-Galactose <=> alpha-D-Galactose. Reaction R10619. No gene is listed for this step.
2. alpha-D-Galactose <=> alpha-D-Galactose 1-phosphate. Reaction R01092. No gene is listed for this step.
3. alpha-D-Galactose 1-phosphate + UDP-glucose <=> UDP-alpha-D-galactose + D-Glucose 1-phosphate. UDP-glucose + alpha-D-Galactose 1-phosphate <=> D-Glucose 1-phosphate + UDP-alpha-D-galactose (R00955, EC 2.7.7.12). Catalysed by UDPglucose--hexose-1-phosphate uridylyltransferase: NZOSNM25_001475.
4. UDP-alpha-D-galactose <=> UDP-glucose. UDP-glucose <=> UDP-alpha-D-galactose (R00291, EC 5.1.3.2). Catalysed by UDP-glucose 4-epimerase: NZOSNM25_001938.

UDP-GlcNAc biosynthesis, eukaryotes, Fru-6P => UDP-GlcNAc (module M00892, partly present)
1. D-Fructose 6-phosphate <=> D-Glucosamine 6-phosphate. L-Glutamine + D-Fructose 6-phosphate <=> L-Glutamate + D-Glucosamine 6-phosphate (R00768, EC 2.6.1.16). Catalysed by glutamine---fructose-6-phosphate transaminase (isomerizing): NZOSNM25_001716.
2. D-Glucosamine 6-phosphate <=> N-Acetyl-D-glucosamine 6-phosphate. Acetyl-CoA + D-Glucosamine 6-phosphate <=> CoA + N-Acetyl-D-glucosamine 6-phosphate (R02058, EC 2.3.1.4). Catalysed by glucosamine-phosphate N-acetyltransferase: NZOSNM25_001473.
3. N-Acetyl-D-glucosamine 6-phosphate <=> N-Acetyl-alpha-D-glucosamine 1-phosphate. Reaction R08193. No gene is listed for this step.
4. N-Acetyl-alpha-D-glucosamine 1-phosphate <=> UDP-N-acetyl-alpha-D-glucosamine. Reaction R00416. No gene is listed for this step.

CMP-Leg5Ac7Ac biosynthesis, UDP-BacNAc4NAc => CMP-Leg5Ac7Ac (module M01011, partly present)
1. UDP-N,N'-diacetylbacillosamine <=> 2,4-Diacetamido-2,4,6-trideoxy-D-mannopyranose. UDP-N,N'-diacetylbacillosamine + H2O <=> UDP + 2,4-Diacetamido-2,4,6-trideoxy-D-mannopyranose (R10187, EC 3.2.1.184). Catalysed by GDP/UDP-N,N'-diacetylbacillosamine 2-epimerase (hydrolysing): NZOSNM25_001974.
2. 2,4-Diacetamido-2,4,6-trideoxy-D-mannopyranose <=> N,N'-Diacetyllegionaminate. Reaction R10304. No gene is listed for this step.
3. N,N'-Diacetyllegionaminate <=> CMP-N,N'-diacetyllegionaminate. CTP + N,N'-Diacetyllegionaminate <=> CMP-N,N'-diacetyllegionaminate + Diphosphate (R10182, EC 2.7.7.82). Catalysed by CMP-N,N'-diacetyllegionaminic acid synthase: NZOSNM25_001971.

Further reactions
* Acetoacetyl-[acp] <=> (3R)-3-Hydroxybutanoyl-[acyl-carrier protein]. (3R)-3-Hydroxybutanoyl-[acyl-carrier protein] + NADP+ <=> Acetoacetyl-[acp] + NADPH + H+ (R04533, EC 1.1.1.100). Catalysed by 3-oxoacyl-[acyl-carrier protein] reductase: NZOSNM25_001920.
* 3-Oxohexanoyl-[acp] <=> (3R)-3-Hydroxyhexanoyl-[acyl-carrier protein]. (3R)-3-Hydroxyhexanoyl-[acyl-carrier protein] + NADP+ <=> 3-Oxohexanoyl-[acp] + NADPH + H+ (R04953, EC 1.1.1.100). Catalysed by 3-oxoacyl-[acyl-carrier protein] reductase: NZOSNM25_001920.
* 3-Oxooctanoyl-[acp] <=> (3R)-3-Hydroxyoctanoyl-[acyl-carrier protein]. (3R)-3-Hydroxyoctanoyl-[acyl-carrier protein] + NADP+ <=> 3-Oxooctanoyl-[acp] + NADPH + H+ (R04536, EC 1.1.1.100). Catalysed by 3-oxoacyl-[acyl-carrier protein] reductase: NZOSNM25_001920.
* 3-Oxodecanoyl-[acp] <=> (3R)-3-Hydroxydecanoyl-[acyl-carrier protein]. (3R)-3-Hydroxydecanoyl-[acyl-carrier protein] + NADP+ <=> 3-Oxodecanoyl-[acp] + NADPH (R04534, EC 1.1.1.100). Catalysed by 3-oxoacyl-[acyl-carrier protein] reductase: NZOSNM25_001920.
* 3-Oxododecanoyl-[acp] <=> (3R)-3-Hydroxydodecanoyl-[acyl-carrier protein]. (3R)-3-Hydroxydodecanoyl-[acyl-carrier protein] + NADP+ <=> 3-Oxododecanoyl-[acp] + NADPH + H+ (R04964, EC 1.1.1.100). Catalysed by 3-oxoacyl-[acyl-carrier protein] reductase: NZOSNM25_001920.
* 3-Oxotetradecanoyl-[acp] <=> (3R)-3-Hydroxytetradecanoyl-[acyl-carrier protein]. (3R)-3-Hydroxytetradecanoyl-[acyl-carrier protein] + NADP+ <=> 3-Oxotetradecanoyl-[acp] + NADPH + H+ (R04566, EC 1.1.1.100). Catalysed by 3-oxoacyl-[acyl-carrier protein] reductase: NZOSNM25_001920.
* 3-Oxohexadecanoyl-[acp] <=> (3R)-3-Hydroxypalmitoyl-[acyl-carrier protein]. (3R)-3-Hydroxypalmitoyl-[acyl-carrier protein] + NADP+ <=> 3-Oxohexadecanoyl-[acp] + NADPH + H+ (R04543, EC 1.1.1.100). Catalysed by 3-oxoacyl-[acyl-carrier protein] reductase: NZOSNM25_001920.
* 3-Oxohexanoyl-CoA <=> Butanoyl-CoA + Acetyl-CoA. Acetyl-CoA + Butanoyl-CoA <=> CoA + 3-Oxohexanoyl-CoA (R01177, EC 2.3.1.9). Catalysed by acetyl-CoA C-acetyltransferase: NZOSNM25_000149, NZOSNM25_001093.
* Crotonoyl-CoA <=> (S)-3-Hydroxybutanoyl-CoA. (S)-3-Hydroxybutanoyl-CoA <=> Crotonoyl-CoA + H2O (R03026, EC 4.2.1.17). Catalysed by enoyl-CoA hydratase / 3-hydroxyacyl-CoA dehydrogenase: NZOSNM25_000848.
* (S)-3-Hydroxybutanoyl-CoA <=> Acetoacetyl-CoA. (S)-3-Hydroxybutanoyl-CoA + NAD+ <=> Acetoacetyl-CoA + NADH + H+ (R01975, EC 1.1.1.35). Catalysed by enoyl-CoA hydratase / 3-hydroxyacyl-CoA dehydrogenase: NZOSNM25_000848.
* Acetyl-CoA <=> Malonyl-CoA. ATP + Acetyl-CoA + HCO3- <=> ADP + Orthophosphate + Malonyl-CoA (R00742, EC 6.4.1.2). Catalysed by acetyl-CoA/propionyl-CoA carboxylase: NZOSNM25_001769; acetyl-CoA/propionyl-CoA carboxylase: NZOSNM25_001770; biotin carboxyl carrier protein: NZOSNM25_001768.
* 3-Oxopropanoate <=> 3-Hydroxypropanoate. 3-Hydroxypropanoate + NADP+ <=> 3-Oxopropanoate + NADPH + H+ (R09289, EC 1.1.1.-). Catalysed by malonic semialdehyde reductase: NZOSNM25_000719, NZOSNM25_001928.
* 3-Hydroxypropionyl-CoA <=> Propenoyl-CoA. 3-Hydroxypropionyl-CoA <=> Propenoyl-CoA + H2O (R03045, EC 4.2.1.116). Catalysed by 3-hydroxypropionyl-coenzyme A dehydratase: NZOSNM25_000506.
* 4-Hydroxybutyryl-CoA <=> Crotonoyl-CoA. 4-Hydroxybutyryl-CoA <=> Crotonoyl-CoA + H2O (R10782, EC 4.2.1.120). Catalysed by 4-hydroxybutyryl-CoA dehydratase / vinylacetyl-CoA-Delta-isomerase: NZOSNM25_001871.
* 2-Hydroxymuconate <=> gamma-Oxalocrotonate (R03966, EC 5.3.2.6). Catalysed by 4-oxalocrotonate tautomerase: NZOSNM25_000144.
* 2-Hydroxy-5-methyl-cis,cis-muconate <=> 2-Oxo-5-methyl-cis-muconate (R05389, EC 5.3.2.6). Catalysed by 4-oxalocrotonate tautomerase: NZOSNM25_000144.
* Acetyl-CoA <=> Pyruvate. 2 Reduced ferredoxin + Acetyl-CoA + CO2 + 2 H+ <=> 2 Oxidized ferredoxin + Pyruvate + CoA (R01196, EC 1.2.7.11). Catalysed by 2-oxoglutarate/2-oxoacid ferredoxin oxidoreductase subunit alpha: NZOSNM25_001609; 2-oxoglutarate/2-oxoacid ferredoxin oxidoreductase subunit beta: NZOSNM25_001608.
* Pyruvate <=> Phosphoenolpyruvate. ATP + Pyruvate + Orthophosphate <=> AMP + Phosphoenolpyruvate + Diphosphate (R00206, EC 2.7.9.1). Catalysed by pyruvate, orthophosphate dikinase: NZOSNM25_000929.
* (2S)-Ethylmalonyl-CoA <=> (2R)-Ethylmalonyl-CoA (R09979, EC 5.1.99.1). Catalysed by methylmalonyl-CoA/ethylmalonyl-CoA epimerase: NZOSNM25_000926.
* 6-(Hydroxymethyl)-7,8-dihydropterin <=> 6-Hydroxymethyl-7,8-dihydropterin diphosphate. ATP + 6-(Hydroxymethyl)-7,8-dihydropterin <=> AMP + 6-Hydroxymethyl-7,8-dihydropterin diphosphate (R03503, EC 2.7.6.3). Catalysed by 2-amino-4-hydroxy-6-hydroxymethyldihydropteridine diphosphokinase: NZOSNM25_000215.
* 6-(Hydroxymethyl)-7,8-dihydropterin <=> Dihydropteroate. 6-(Hydroxymethyl)-7,8-dihydropterin + 4-Aminobenzoate <=> Dihydropteroate + H2O (R03066, EC 2.5.1.15). Catalysed by dihydropteroate synthase: NZOSNM25_000216.
* 6-Hydroxymethyl-7,8-dihydropterin diphosphate <=> Dihydropteroate. 6-Hydroxymethyl-7,8-dihydropterin diphosphate + 4-Aminobenzoate <=> Diphosphate + Dihydropteroate (R03067, EC 2.5.1.15). Catalysed by dihydropteroate synthase: NZOSNM25_000216.
* 5'-Methylthioadenosine <=> S-Methyl-5-thio-D-ribose 1-phosphate. 5'-Methylthioadenosine + Orthophosphate <=> Adenine + S-Methyl-5-thio-D-ribose 1-phosphate (R01402, EC 2.4.2.28). Catalysed by 5'-methylthioadenosine phosphorylase: NZOSNM25_000380.
* S-Methyl-5-thio-D-ribose 1-phosphate <=> S-Methyl-5-thio-D-ribulose 1-phosphate (R04420, EC 5.3.1.23). Catalysed by methylthioribose-1-phosphate isomerase: NZOSNM25_001922.
* (S)-2-Hydroxyglutarate <=> 2-Oxoglutarate. (S)-2-Hydroxyglutarate + Quinone <=> 2-Oxoglutarate + Hydroquinone (R12217, EC 1.1.5.13). Catalysed by (S)-2-hydroxyglutarate dehydrogenase: NZOSNM25_001614.
* Hydroxypyruvate <=> D-Glycerate. D-Glycerate + NAD+ <=> Hydroxypyruvate + NADH + H+ (R01388, EC 1.1.1.26). Catalysed by glyoxylate reductase: NZOSNM25_001611.
* D-Glycerate <=> 2-Phospho-D-glycerate. D-Glycerate + ATP <=> 2-Phospho-D-glycerate + ADP (R08572, EC 2.7.1.165). Catalysed by glycerate 2-kinase: NZOSNM25_000718.
* L-Glutamate <=> L-Glutamyl-tRNA(Glu). tRNA(Glu) + L-Glutamate + ATP <=> L-Glutamyl-tRNA(Glu) + Diphosphate + AMP (R05578, EC 6.1.1.17). Catalysed by glutamyl-tRNA synthetase: NZOSNM25_001729.
* 2-Phosphoglycolate <=> Glycolate. 2-Phosphoglycolate + H2O <=> Glycolate + Orthophosphate (R01334, EC 3.1.3.18). Catalysed by phosphoglycolate phosphatase: NZOSNM25_001286.
* 3-Ketoglutaryl-[acp] methyl ester <=> 3-Hydroxyglutaryl-[acp] methyl ester. 3-Ketoglutaryl-[acp] methyl ester + NADPH + H+ <=> 3-Hydroxyglutaryl-[acp] methyl ester + NADP+ (R10116, EC 1.1.1.100). Catalysed by 3-oxoacyl-[acyl-carrier protein] reductase: NZOSNM25_001920.
* 3-Ketopimeloyl-[acp] methyl ester <=> 3-Hydroxypimeloyl-[acp] methyl ester. 3-Ketopimeloyl-[acp] methyl ester + NADPH + H+ <=> 3-Hydroxypimeloyl-[acp] methyl ester + NADP+ (R10120, EC 1.1.1.100). Catalysed by 3-oxoacyl-[acyl-carrier protein] reductase: NZOSNM25_001920.
* 1,4-Dihydroxy-2-naphthoate + all-trans-Polyprenyl diphosphate <=> Demethylmenaquinol. all-trans-Polyprenyl diphosphate + 1,4-Dihydroxy-2-naphthoate <=> Demethylmenaquinol + Diphosphate + CO2 (R10757, EC 2.5.1.74). Catalysed by 1,4-dihydroxy-2-naphthoate polyprenyltransferase: NZOSNM25_000959.
* Demethylmenaquinol <=> Menaquinol. Demethylmenaquinol + S-Adenosyl-L-methionine <=> Menaquinol + S-Adenosyl-L-homocysteine (R09736, EC 2.1.1.163). Catalysed by demethylmenaquinone methyltransferase / 2-methoxy-6-polyprenyl-1,4-benzoquinol methylase: NZOSNM25_000487.
* 4-Hydroxy-3-polyprenylbenzoate <=> 2-Polyprenylphenol. 2-Polyprenylphenol + CO2 <=> 4-Hydroxy-3-polyprenylbenzoate (R04985, EC 4.1.1.98). Catalysed by 4-hydroxy-3-polyprenylbenzoate decarboxylase: NZOSNM25_001457; flavin prenyltransferase: NZOSNM25_001166.
* 2-Methoxy-6-all-trans-polyprenyl-1,4-benzoquinol <=> 5-Methoxy-2-methyl-3-(all-trans-polyprenyl)benzene-1,4-diol. S-Adenosyl-L-methionine + 2-Methoxy-6-all-trans-polyprenyl-1,4-benzoquinol <=> S-Adenosyl-L-homocysteine + 5-Methoxy-2-methyl-3-(all-trans-polyprenyl)benzene-1,4-diol (R09737, EC 2.1.1.201). Catalysed by demethylmenaquinone methyltransferase / 2-methoxy-6-polyprenyl-1,4-benzoquinol methylase: NZOSNM25_000487.
* Xylitol <=> D-Xylulose. Xylitol + NAD+ <=> D-Xylulose + NADH + H+ (R01896, EC 1.1.1.14). Catalysed by L-iditol 2-dehydrogenase: NZOSNM25_000801.
* L-Homocysteine <=> L-Methionine. 5-Methyltetrahydrofolate + L-Homocysteine <=> Tetrahydrofolate + L-Methionine (R00946, EC 2.1.1.13). Catalysed by 5-methyltetrahydrofolate--homocysteine methyltransferase: NZOSNM25_000530, NZOSNM25_000531.
* trans-Cinnamate <=> cis-3-(3-Carboxyethenyl)-3,5-cyclohexadiene-1,2-diol. trans-Cinnamate + Oxygen + NADH + H+ <=> cis-3-(3-Carboxyethenyl)-3,5-cyclohexadiene-1,2-diol + NAD+ (R06783, EC 1.14.12.19). Catalysed by 3-phenylpropionate/trans-cinnamate dioxygenase ferredoxin component: NZOSNM25_001732.
* L-Leucine <=> 4-Methyl-2-oxopentanoate. L-Leucine + 2-Oxoglutarate <=> 4-Methyl-2-oxopentanoate + L-Glutamate (R01090, EC 2.6.1.42). Catalysed by branched-chain amino acid aminotransferase: NZOSNM25_001805, NZOSNM25_001891.
* Oxaloacetate <=> L-Aspartate. L-Aspartate + 2-Oxoglutarate <=> Oxaloacetate + L-Glutamate (R00355, EC 2.6.1.1). Catalysed by aspartate aminotransferase: NZOSNM25_001059, NZOSNM25_001466.
* Pyruvate <=> L-Alanine. L-Alanine + 2-Oxoglutarate <=> Pyruvate + L-Glutamate (R00258, EC 2.6.1.2). Catalysed by alanine-synthesizing transaminase: NZOSNM25_001915.
* 5-Methyl-5,6,7,8-tetrahydromethanopterin + Coenzyme M => 2-(Methylthio)ethanesulfonate. 5-Methyl-5,6,7,8-tetrahydromethanopterin + Coenzyme M + 2 Sodium cation(side 1) <=> 5,6,7,8-Tetrahydromethanopterin + 2-(Methylthio)ethanesulfonate + 2 Sodium cation(side 2) (R04347, EC 7.2.1.4). Catalysed by tetrahydromethanopterin S-methyltransferase subunit A: NZOSNM25_000061.
* Indoleglycerol phosphate <=> Indole. Indoleglycerol phosphate <=> Indole + D-Glyceraldehyde 3-phosphate (R02340, EC 4.2.1.20). Catalysed by tryptophan synthase alpha chain: NZOSNM25_000991; tryptophan synthase beta chain: NZOSNM25_000992.
* Ammonia <=> Hydroxylamine. Ammonia + Oxygen + Ubiquinol <=> Hydroxylamine + H2O + Ubiquinone (R00148, EC 1.14.99.39). Catalysed by methane/ammonia monooxygenase subunit B: NZOSNM25_000287; methane/ammonia monooxygenase subunit C: NZOSNM25_000288.
* Nitrite <=> Nitric oxide. Nitric oxide + H2O + Ferricytochrome c <=> Nitrite + Ferrocytochrome c + H+ (R00783, EC 1.7.2.1). Catalysed by nitrite reductase (NO-forming): NZOSNM25_000543, NZOSNM25_001629.
* Nitrite <=> Nitric oxide. Nitric oxide + H2O + Oxidized azurin <=> Nitrite + Reduced azurin + H+ (R00785, EC 1.7.2.1). Catalysed by nitrite reductase (NO-forming): NZOSNM25_000543, NZOSNM25_001629.
* Acetate <=> Acetyl-CoA. ATP + Acetate + CoA <=> AMP + Diphosphate + Acetyl-CoA (R00235, EC 6.2.1.1). Catalysed by acetyl-CoA synthetase: NZOSNM25_001058, NZOSNM25_001250.
* Phosphoenolpyruvate <=> 3-Phosphonopyruvate (R00661, EC 5.4.2.9). Catalysed by phosphoenolpyruvate phosphomutase: NZOSNM25_001929.
* UDP-N-acetyl-alpha-D-glucosamine <=> UDP-2-acetamido-2,6-dideoxy-beta-L-arabino-hexos-4-ulose. UDP-N-acetyl-alpha-D-glucosamine <=> UDP-2-acetamido-2,6-dideoxy-beta-L-arabino-hexos-4-ulose + H2O (R09697, EC 4.2.1.115). Catalysed by UDP-N-acetylglucosamine 4,6-dehydratase: NZOSNM25_001943.
* 5,6-Dihydrouracil <=> 3-Ureidopropionate. 5,6-Dihydrouracil + H2O <=> 3-Ureidopropionate (R02269, EC 3.5.2.2). Catalysed by dihydropyrimidinase: NZOSNM25_001855.
* (R)-5,6-Dihydrothymine <=> (R)-3-Ureidoisobutyrate. (R)-5,6-Dihydrothymine + H2O <=> (R)-3-Ureidoisobutyrate (R03055, EC 3.5.2.2). Catalysed by dihydropyrimidinase: NZOSNM25_001855.
* L-Threonine <=> 2-Oxobutanoate. L-Threonine <=> 2-Oxobutanoate + Ammonia (R00996, EC 4.3.1.19). Catalysed by threonine dehydratase: NZOSNM25_001085.
* 7,8-Dihydroneopterin 3'-triphosphate <=> 6-Pyruvoyltetrahydropterin. 7,8-Dihydroneopterin 3'-triphosphate <=> 6-Pyruvoyltetrahydropterin + Triphosphate (R04286, EC 4.2.3.12). Catalysed by 6-pyruvoyltetrahydropterin/6-carboxytetrahydropterin synthase: NZOSNM25_000320.
* dTMP <=> dTDP. ATP + dTMP <=> ADP + dTDP (R02094, EC 2.7.4.9). Catalysed by dTMP kinase: NZOSNM25_000106.
* dTDP <=> dTTP. ATP + dTDP <=> ADP + dTTP (R02093, EC 2.7.4.6). Catalysed by nucleoside-diphosphate kinase: NZOSNM25_001840.
* Ammonia <=> L-Glutamine. ATP + L-Glutamate + Ammonia <=> ADP + Orthophosphate + L-Glutamine (R00253, EC 6.3.1.2). Catalysed by glutamine synthetase: NZOSNM25_000012, NZOSNM25_001406.
* (2R)-3-Sulfolactate <=> 3-Sulfopyruvate. (2R)-3-Sulfolactate + NAD+ <=> 3-Sulfopyruvate + NADH + H+ (R07136, EC 1.1.1.37). Catalysed by malate dehydrogenase: NZOSNM25_001327, NZOSNM25_001704.
* 3-Sulfopyruvate <=> Sulfoacetaldehyde. 3-Sulfopyruvate <=> Sulfoacetaldehyde + CO2 (R05774, EC 4.1.1.79). Catalysed by sulfopyruvate decarboxylase subunit beta: NZOSNM25_001931.
* L-Tyrosine <=> 3-(4-Hydroxyphenyl)pyruvate. L-Tyrosine + 2-Oxoglutarate <=> 3-(4-Hydroxyphenyl)pyruvate + L-Glutamate (R00734, EC 2.6.1.1, 2.6.1.9). Catalysed by aspartate aminotransferase: NZOSNM25_001059, NZOSNM25_001466; histidinol-phosphate aminotransferase: NZOSNM25_000231.
* L-Serine <=> Pyruvate. L-Serine <=> Pyruvate + Ammonia (R00220, EC 4.3.1.19). Catalysed by threonine dehydratase: NZOSNM25_001085.
* 8-Amino-7-(carboxyamino)nonanoate <=> Dethiobiotin. 8-Amino-7-(carboxyamino)nonanoate + ATP <=> Dethiobiotin + ADP + Orthophosphate (R12934, EC 6.3.3.3). Catalysed by dethiobiotin synthetase: NZOSNM25_001114.
* L-Histidine <=> Hercynine. L-Histidine + 3 S-Adenosyl-L-methionine + H+ <=> Hercynine + 3 S-Adenosyl-L-homocysteine (R01169, EC 2.1.1.44). Catalysed by L-histidine Nalpha-methyltransferase: NZOSNM25_001344.
* Decaprenol phosphate + UDP-N-acetyl-D-glucosamine <=> GlcNAc-pyrophosphoryldecaprenol. UDP-N-acetyl-D-glucosamine + Decaprenol phosphate <=> UMP + GlcNAc-pyrophosphoryldecaprenol (R12075, EC 2.7.8.35). Catalysed by UDP-GlcNAc:undecaprenyl-phosphate/decaprenyl-phosphate GlcNAc-1-phosphate transferase: NZOSNM25_001810.
* GDP-mannose <=> GDP-4-dehydro-6-deoxy-D-mannose. GDP-mannose <=> GDP-4-dehydro-6-deoxy-D-mannose + H2O (R00888, EC 4.2.1.47). Catalysed by GDPmannose 4,6-dehydratase: NZOSNM25_001959.
* 1D-myo-Inositol 3-phosphate <=> myo-Inositol. 1D-myo-Inositol 3-phosphate + H2O <=> myo-Inositol + Orthophosphate (R01187, EC 3.1.3.25). Catalysed by myo-inositol-1(or 4)-monophosphatase: NZOSNM25_001774.
* Prephenate <=> Phenylpyruvate. Prephenate <=> Phenylpyruvate + H2O + CO2 (R01373, EC 4.2.1.51). Catalysed by prephenate dehydratase: NZOSNM25_000219.
* Phenylpyruvate <=> L-Phenylalanine. L-Phenylalanine + 2-Oxoglutarate <=> Phenylpyruvate + L-Glutamate (R00694, EC 2.6.1.1, 2.6.1.9). Catalysed by aspartate aminotransferase: NZOSNM25_001059, NZOSNM25_001466; histidinol-phosphate aminotransferase: NZOSNM25_000231.
* Prephenate <=> 3-(4-Hydroxyphenyl)pyruvate. Prephenate + NAD+ <=> 3-(4-Hydroxyphenyl)pyruvate + CO2 + NADH + H+ (R01728, EC 1.3.1.12). Catalysed by prephenate dehydrogenase: NZOSNM25_001467.
* alpha-D-Glucose 6-phosphate <=> D-Glucose 1-phosphate. D-Glucose 1-phosphate <=> alpha-D-Glucose 6-phosphate (R00959, EC 5.4.2.2). Catalysed by phosphomannomutase / phosphoglucomutase: NZOSNM25_001844.
* Siroheme <=> 12,18-Didecarboxysiroheme. Siroheme <=> 12,18-Didecarboxysiroheme + 2 CO2 (R12000, EC 4.1.1.111). Catalysed by siroheme decarboxylase: NZOSNM25_001504.
* L-Arogenate <=> L-Phenylalanine. L-Arogenate <=> L-Phenylalanine + H2O + CO2 (R00691, EC 4.2.1.51). Catalysed by prephenate dehydratase: NZOSNM25_000219.
* O-Acetyl-L-serine + Hydrogen sulfide <=> L-Cysteine. O-Acetyl-L-serine + Hydrogen sulfide <=> L-Cysteine + Acetate (R00897, EC 2.5.1.47). Catalysed by cysteine synthase: NZOSNM25_000273.
* Methane <=> Methanol. Methane + Hydroquinone + Oxygen <=> Methanol + Quinone + H2O (R09518, EC 1.14.18.3). Catalysed by methane monooxygenase subunit A: NZOSNM25_000290; methane/ammonia monooxygenase subunit B: NZOSNM25_000287; methane/ammonia monooxygenase subunit C: NZOSNM25_000288.
* D-Glucose 1-phosphate <=> D-Glucose 6-phosphate (R08639, EC 5.4.2.2). Catalysed by phosphomannomutase / phosphoglucomutase: NZOSNM25_001844.
* Ubiquinone + NADH + H+ => Ubiquinol + NAD+. Ubiquinone + NADH + H+ + 4 H+ <=> Ubiquinol + NAD+ + 4 H+ (R11945, EC 7.1.1.2). Catalysed by NADH-quinone oxidoreductase subunit A: NZOSNM25_001766; NADH-quinone oxidoreductase subunit B: NZOSNM25_001765; NADH-quinone oxidoreductase subunit C: NZOSNM25_001764; NADH-quinone oxidoreductase subunit D: NZOSNM25_001763; NADH-quinone oxidoreductase subunit H: NZOSNM25_001762; NADH-quinone oxidoreductase subunit I: NZOSNM25_001761; NADH-quinone oxidoreductase subunit L: NZOSNM25_001757; NADH-quinone oxidoreductase subunit M: NZOSNM25_001758; NADH-quinone oxidoreductase subunit N: NZOSNM25_001756.
* D-Ribose 5-phosphate <=> 5-Phospho-alpha-D-ribose 1-diphosphate. ATP + D-Ribose 5-phosphate <=> AMP + 5-Phospho-alpha-D-ribose 1-diphosphate (R01049, EC 2.7.6.1). Catalysed by ribose-phosphate pyrophosphokinase: NZOSNM25_000030.
* (Glc)3 (GlcNAc)2 (Man)9 (PP-Dol)1 + Protein asparagine <=> Dolichyl diphosphate + (Glc)3 (GlcNAc)2 (Man)9 (Asn)1. Protein asparagine + G00008 <=> Dolichyl diphosphate + G00009 (R05976, EC 2.4.99.18). Catalysed by dolichyl-diphosphooligosaccharide---protein glycosyltransferase: NZOSNM25_002021.
* D-Ribose 5-phosphate + D-Glyceraldehyde 3-phosphate + L-Glutamine <=> Pyridoxal phosphate. D-Ribose 5-phosphate + D-Glyceraldehyde 3-phosphate + L-Glutamine <=> Pyridoxal phosphate + L-Glutamate + 3 H2O + Orthophosphate (R10089, EC 4.3.3.6). Catalysed by pyridoxal 5'-phosphate synthase pdxS subunit: NZOSNM25_000315; pyridoxal 5'-phosphate synthase pdxT subunit: NZOSNM25_000316.
